Sphingolipid metabolism in Gardnerella vaginalis
Subsystem of 2702.442 (emmamglass/bacterialvaginosis_interactions), a genome-scale metabolic model of Gardnerella vaginalis. It holds 6 reactions and 7 genes.
The model file names no subsystems; reactions are grouped by the subsystem or pathway that their identifiers have in BiGG, VMH, KEGG or MetaCyc, so a group may be only a fragment of its pathway.
The model names genes by KEGG entries, such as gvh:HMPREF9231_1385. These are probably homologs, not this organism's own genes.

reaction | equation | compartment | EC | gene rule | PMID
rxn15402_c: R06099 | LacCer + H2O <=> alpha-D-Galactose + Glucocerebroside | cytosol | 3.2.1.23 | gvh:HMPREF9231_1385 or alus:STSP2_02529 or tit:Thit_0052 or lrs:PX52LOC_03356 | -
rxn06798_c: Sulfatide sulfohydrolase | Sulfatide + H2O <=> Sulfate + Cerebroside + H+ | cytosol | 3.1.6.1, 3.1.6.8 | vir:X953_15095 | -
rxn15443_c: Acylneuraminyl hydrolase | 5-acetamido-3,5-dideoxy-D-glycero-beta-D-galacto-non-2-ulopyranosonate + Cerebroside <=> GM4 + H2O | cytosol | 3.2.1.18 | gvg:HMPREF0421_20186 or bbrc:B7019_0163 | -
rxn00948_c: Palmitoyl-CoA:L-serine C-palmitoyltransferase (decarboxylating) | L-Serine + H+ + Palmitoyl-CoA <=> 3-Dehydrosphinganine + CoA + CO2 | cytosol | 2.3.1.50 | - | -
rxn17753_c: D-3-Oxosphinganine Reductase | Sphinganine + NADP <=> NADPH + H+ + 3-Dehydrosphinganine | cytosol | 1.1.1.102 | - | -
rxn02133_c: ATP:sphinganine 1-phosphotransferase | Sphinganine + ATP <=> ADP + H+ + Sphinganine 1-phosphate | cytosol | 2.7.1.91 | - | -

Genes: gvh:HMPREF9231_1385, alus:STSP2_02529, tit:Thit_0052, lrs:PX52LOC_03356, vir:X953_15095, gvg:HMPREF0421_20186, bbrc:B7019_0163